One subsystem of 1236518.6 (emmamglass/ProbioticsAndWomensHealth), a genome-scale metabolic model of Prevotella scopos JCM 17725: 13 reactions and 14 genes.
The model file names no subsystems; reactions are grouped by the subsystem or pathway that their identifiers have in BiGG, VMH, KEGG or MetaCyc, so a group may be only a fragment of its pathway.
The model names genes by KEGG entries, such as caer:CSV91_07250. These are probably homologs, not this organism's own genes.

1. ATP:(R)-glycerate 2-phosphotransferase, EC 2.7.1.-, 2.7.1.165, 2.7.1.31
   ATP + Glycerate <-> ADP + 2-Phospho-D-glycerate + H+  (cytosol)
   Genes: caer:CSV91_07250 or pmz:HMPREF0659_A5842

2. Phosphoglucomutase, EC 5.4.2.2, 5.4.2.7
   Ribose 1-phosphate <-> alpha-D-Ribose 5-phosphate  (cytosol)
   Genes: salx:SALLE_v1c03860 or pmz:HMPREF0659_A6890

3. Transketolase, EC 2.2.1.1
   D-Xylulose5-phosphate + alpha-D-Ribose 5-phosphate <-> Sedoheptulose7-phosphate + Glyceraldehyde3-phosphate  (cytosol)
   Genes: pmz:HMPREF0659_A6472

4. 2-Deoxy-D-Ribose-5-Phosphate Acetaldehyde-Lyase (D-Glyceraldehyde-3-Phosphate-Forming), EC 4.1.2.4
   deoxyribose-5-phosphate <-> Acetaldehyde + Glyceraldehyde3-phosphate  (cytosol)
   Genes: pmz:HMPREF0659_A5038

5. D-Fructose 6-phosphate:D-glyceraldehyde-3-phosphate glycolaldehyde transferase, EC 2.2.1.1
   D-Xylulose5-phosphate + D-Erythrose4-phosphate <-> Glyceraldehyde3-phosphate + 6-O-phosphonato-beta-D-fructofuranose  (cytosol)
   Genes: pmz:HMPREF0659_A6472

6. Sedoheptulose-7-Phosphate:D-Glyceraldehyde-3-Phosphate Glyceronetransferase, EC 2.2.1.2
   Glyceraldehyde3-phosphate + Sedoheptulose7-phosphate <-> D-fructose-6-phosphate + D-Erythrose4-phosphate  (cytosol)

7. 6-Phosphogluconolactonase, EC 3.1.1.31
   6-phospho-D-glucono-1-5-lactone + H2O <-> 6-Phospho-D-gluconate + H+  (cytosol)
   Genes: pmz:HMPREF0659_A5119

8. Ribokinase, EC 2.7.1.15
   D-Ribose + ATP <-> ADP + H+ + ribose-5-phosphate  (cytosol)
   Genes: mbj:KQ51_01759 or sply:Q5A_024140

9. 5-phosphoribose isomerase, EC 5.3.1.6
   ribose-5-phosphate <-> D-Ribulose5-phosphate  (cytosol)
   Genes: pcay:FRD00_24375 or pmz:HMPREF0659_A6471

10. Erythrose-4-Phosphate Epimerase, EC 5.1.3.1
   D-Ribulose5-phosphate <-> D-Xylulose5-phosphate  (cytosol)
   Genes: pmz:HMPREF0659_A5924

11. 5-phosphoribose pyrophosphorylase, EC 2.7.6.1
   ATP + ribose-5-phosphate <-> AMP + H+ + PRPP  (cytosol)
   Genes: pmz:HMPREF0659_A6685

12. Deoxyribokinase, EC 2.7.1.15
   ADP + H+ + deoxyribose-5-phosphate <-> Thyminose + ATP  (cytosol)
   Genes: mbj:KQ51_01759 or sply:Q5A_024140

13. D-Glucono-1,5-lactone lactonohydrolase, EC 3.1.1.17
   Gluconolactone + H2O <-> GLCN + H+  (cytosol)
   Genes: add:HUW48_06260

Subsystem: Pentose phosphate pathway